Exchange and demand reactions in an organism or community that the file does not name
Subsystem of model (chan-csu/OptForce_Bdoh), a genome-scale metabolic model of an organism or community that the file does not name. It holds 82 reactions.

Boundary reactions, no compartment, leaves the system: x_FORMATE; x_SUC; x_FUM; x_ACET; x_D-LACTATE; x_ACETYL-COA; x_CO-A; x_propane-1,2-diol; x_SULFATE; x_ATP; x_ADP; x_GLT; x_ARABINOSE; x_ETOH; x_BUTANEDIOL; x_CARBON-DIOXIDE; x_BUTANOL; x_BETA-D-FRUCTOSE; x_GLC; x_RHAMNOSE; x_D-Ribose; x_D-Xylose; x_NITROGEN-MOLECULE; x_NITRATE; x_NITRITE; x_GLYCOL; x_CPD-15999; x_CO+2; x_PPI; x_P3I; x_CH33ADO; x_ADENOSYL-HOMO-CYS; x_STEARATE; x_METHYLENE_HEXADECANOATE; x_DUM-DUM; x_GLN; x_MET; x_SER; x_L-ASPARTATE; x_L-ALPHA-ALANINE; x_LYS; x_ARG; x_ASN; x_TRP; x_PHE; x_TYR; x_GLY; x_LEU; x_HIS; x_VAL; x_PRO; x_THR; x_ILE; x_CTP; x_GTP; x_UTP; x_DATP; x_DCTP; x_DGTP; x_TTP; x_NAD; x_NADP; x_PETROSELINATE; x_PALMITATE; x_MYRISTATE; x_PALMITOLEATE; x_FAD; x_FMN; x_THF-GLU-N; x_Peptidoglycan-dimer(tetrapeptide); x_CPD-12231; x_glycerol_teichoic_acid; x_BIOMASS.

Boundary reactions, no compartment, both ways: x_Pi; x_PROTON; x_WATER; x_HS; x_NIACINE; x_AMMONIA.

Boundary reactions, no compartment, enters the system: x_CARBON-MONOXIDE; x_HYDROGEN-MOLECULE; x_CYS.